Murein Biosynthesis in Reyranella massiliensis 521
Subsystem of EMBL GEMs Reyranella massiliensis 521, a genome-scale metabolic model of Reyranella massiliensis 521. It holds 12 reactions and 7 genes.
The model file names no subsystems; reactions are grouped by the subsystem or pathway that their identifiers have in BiGG, VMH, KEGG or MetaCyc, so a group may be only a fragment of its pathway.

1. Murein D,D-carboxypeptidase (murein5p3p) (periplasm) (MDDCP5pp), EC 3.4.16.4
   H2O + Two linked disacharide pentapeptide and tripeptide murein units (uncrosslinked, middle of chain) -> D-Alanine + Two linked disacharide tetrapeptide and tripeptide murein units (uncrosslinked, middle of chain)  (periplasm)
   Genes: WP_051150104.1 or WP_083856372.1

2. Murein L,D-carboxypeptidase (murein4p3p) (periplasm) (MLDCP2Bpp), EC 3.4.17.13
   H2O + Two linked disacharide tetrapeptide and tripeptide murein units (uncrosslinked, middle of chain) -> D-Alanine + Two linked disacharide tripeptide murein units (uncrosslinked, middle of chain)  (periplasm)

3. Murein polymerizing transglycosylase (MPTG)
   2 Undecaprenyl-diphospho-N-acetylmuramoyl-(N-acetylglucosamine)-L-ala-D-glu-meso-2,6-diaminopimeloyl-D-ala-D-ala [cytosol] -> 2 H+ [cytosol] + 2 Undecaprenyl diphosphate [cytosol] + Two linked disacharide pentapeptide murein units (uncrosslinked, middle of chain) [periplasm]
   Genes: WP_020697152.1 or WP_043285633.1 or WP_083856012.1 or (WP_020698521.1 and WP_043285633.1)

4. Murein crosslinking transpeptidase 1A:(A2pm->D-ala) (periplasm) (MCTP1App)
   Two linked disacharide pentapeptide murein units (uncrosslinked, middle of chain) -> D-Alanine + Two disacharide linked murein units, pentapeptide crosslinked tetrapeptide (A2pm->D-ala) (middle of chain)  (periplasm)
   Genes: WP_020694017.1

5. Murein D,D-carboxypeptidase (murein5px4p) (periplasm) (MDDCP1pp), EC 3.4.16.4
   H2O + Two disacharide linked murein units, pentapeptide crosslinked tetrapeptide (A2pm->D-ala) (middle of chain) -> D-Alanine + Two disacharide linked murein units, tetrapeptide corsslinked tetrapeptide (A2pm->D-ala) (middle of chain)  (periplasm)
   Genes: WP_051150104.1 or WP_083856372.1

6. Murein L,D-carboxypeptidase (murein5px4p) (periplasm) (MLDCP1App), EC 3.4.17.13
   H2O + Two disacharide linked murein units, pentapeptide crosslinked tetrapeptide (A2pm->D-ala) (middle of chain) -> D-Alanyl-D-alanine + Two disacharide linked murein units, tripeptide crosslinked tetrapeptide (A2pm->D-ala) (middle of chain)  (periplasm)

7. Murein crosslinking transpeptidase 1B:(A2pm->A2pm) (periplasm) (MCTP1Bpp)
   Two linked disacharide pentapeptide murein units (uncrosslinked, middle of chain) -> D-Alanyl-D-alanine + Two disacharide linked murein units, pentapeptide corsslinked tripeptide (A2pm->A2pm) (middle of chain)  (periplasm)
   Genes: WP_020694017.1

8. Murein D,D-carboxypeptidase (murein5p5p) (periplasm) (MDDCP3pp), EC 3.4.16.4
   H2O + Two linked disacharide pentapeptide murein units (uncrosslinked, middle of chain) -> D-Alanine + Two linked disacharide pentapeptide and tetrapeptide murein units (uncrosslinked, middle of chain)  (periplasm)
   Genes: WP_051150104.1 or WP_083856372.1

9. Murein D,D-carboxypeptidase (murein5p4p) (periplasm) (MDDCP4pp), EC 3.4.16.4
   H2O + Two linked disacharide pentapeptide and tetrapeptide murein units (uncrosslinked, middle of chain) -> D-Alanine + Two linked disacharide tetrapeptide murein units (uncrosslinked, middle of chain)  (periplasm)
   Genes: WP_051150104.1 or WP_083856372.1

10. Murein polymerizing transglycosylase 2 (three linked units) (MPTG2)
   Undecaprenyl-diphospho-N-acetylmuramoyl-(N-acetylglucosamine)-L-ala-D-glu-meso-2,6-diaminopimeloyl-D-ala-D-ala [cytosol] + Two linked disacharide pentapeptide murein units (uncrosslinked, middle of chain) [periplasm] -> H+ [cytosol] + Undecaprenyl diphosphate [cytosol] + Three linked disacharide pentapeptide murein units (uncrosslinked, middle of chain) [periplasm]
   Genes: WP_043285633.1 or (WP_020698521.1 and WP_043285633.1)

11. Murein crosslinking transpeptidase 1A:(A2pm->D-ala) (periplasm) (MCTP2App)
   Three linked disacharide pentapeptide murein units (uncrosslinked, middle of chain) -> 2 D-Alanine + Three disacharide linked murein units (pentapeptide crosslinked tetrapeptide (A2pm->D-ala) tetrapeptide corsslinked tetrapeptide (A2pm->D-ala)) (middle of chain)  (periplasm)
   Genes: WP_020694017.1

12. Murein D,D-carboxypeptidase (murein5px4px4p) (periplasm) (MDDCP2pp), EC 3.4.16.4
   H2O + Three disacharide linked murein units (pentapeptide crosslinked tetrapeptide (A2pm->D-ala) tetrapeptide corsslinked tetrapeptide (A2pm->D-ala)) (middle of chain) -> D-Alanine + Three disacharide linked murein units (tetrapeptide crosslinked tetrapeptide (A2pm->D-ala) & tetrapeptide corsslinked tetrapeptide (A2pm->D-ala)) (middle of chain)  (periplasm)
   Genes: WP_051150104.1 or WP_083856372.1